A KEGG organism pathway
Organism: Bifidobacterium catenulatum DSM 16992 = JCM 1194 = LMG 11043 (Prokaryotes > Bacteria > Actinomycetota > Bifidobacterium)
Projected from a reference pathway through KEGG orthologs, so not all of it need apply to this organism.
Only part of this genome's gene assignments is listed here.

Reactions
* Acetyl-CoA => Malonyl-CoA. ATP + Acetyl-CoA + HCO3- <=> ADP + Orthophosphate + Malonyl-CoA (R00742, EC 6.4.1.2). Catalysed by acetyl-CoA/propionyl-CoA/long-chain acyl-CoA carboxylase, biotin carboxylase, biotin carboxyl carrier protein: BBCT_0237.
* Malonyl-CoA + Acyl-carrier protein => Malonyl-[acyl-carrier protein]. Malonyl-CoA + Acyl-carrier protein <=> CoA + Malonyl-[acyl-carrier protein] (R01626, EC 2.3.1.-). Catalysed by fatty acid synthase, bacteria type: BBCT_0239.
* Very-long-chain acyl-CoA => Very-long-chain alpha-carboxyacyl-CoA. ATP + Very-long-chain acyl-CoA + HCO3- <=> ADP + Orthophosphate + Very-long-chain alpha-carboxyacyl-CoA (R13256, EC 6.4.1.-). Catalysed by acetyl-CoA/propionyl-CoA/long-chain acyl-CoA carboxylase, biotin carboxylase, biotin carboxyl carrier protein: BBCT_0237.
* Apo-[acyl-carrier protein] => Acyl-carrier protein. CoA + Apo-[acyl-carrier protein] <=> Adenosine 3',5'-bisphosphate + Acyl-carrier protein (R01625, EC 2.7.8.7). Catalysed by holo-[acyl-carrier protein] synthase: BBCT_0240.

This pathway is Mycolic acid biosynthesis - Bifidobacterium catenulatum DSM 16992 = JCM 1194 = LMG 11043.
KEGG pathway bcat00074
Class: Metabolism > Lipid metabolism
